One subsystem of AA1 (Toepfer-Lab/C7-maize-syncom), a genome-scale metabolic model of an organism or community that the file does not name: 4 reactions and 5 genes.
The model file names no subsystems; reactions are grouped by the subsystem or pathway that their identifiers have in BiGG, VMH, KEGG or MetaCyc, so a group may be only a fragment of its pathway.

1. Aldehyde dehydrogenase  formaldehyde  NAD, EC 1.2.1.46
   Formaldehyde + H2O + NAD+ -> Formate + 2 H+ + NADH  (cytosol)
   Genes: WP_079221967.1 or WP_079223464.1
   Rhea 16425, 16426; KEGG R00604; MetaNetX MNXR95732

2. Nitronate Monooxygenase
   Ethanolamine + Reduced FMN + O2 -> Acetaldehyde + FMN C17H19N4O9P + Nitrite + 6 H+  (cytosol)
   Genes: WP_079221125.1

3. CMCBTFL
   Carboxymycobactin T (R=8 carbon, final carbon is carboxyl group) [cytosol] + Iron (Fe3+) [extracellular space] -> Iron(III) chelated carboxymycobactin T (R=8 carbon, final carbon is carboxyl group) [cytosol]
   Genes: WP_079221229.1 and WP_079222769.1
   MetaNetX MNXR96798

4. CMCBTFU
   Iron(III) chelated carboxymycobactin T (R=8 carbon, final carbon is carboxyl group) -> Carboxymycobactin T (R=8 carbon, final carbon is carboxyl group) + Iron (Fe3+) + H+  (cytosol)
   Genes: WP_079221229.1 and WP_079222769.1
   MetaNetX MNXR96799

Genes: WP_079221967.1, WP_079223464.1, WP_079221229.1, WP_079222769.1, WP_079221125.1

Subsystem: Redox Metabolism